Cardiolipin Biosynthesis CL(i-12:0/i-21:0/i-17:0/i-22:0) (SMP0054185, PW055093)

Organism: Homo sapiens
Category: Disease

Summary
Cardiolipin (CL) is an important component of the inner mitochondrial membrane where it constitutes about 20% of the total lipid composition. It is essential for the optimal function of numerous enzymes that are involved in mitochondrial energy metabolism. (Wikipedia) Cardiolipin biosynthesis occurs mainly in the mitochondria, but there also exists an alternative synthesis route for CDP-diacylglycerol that takes place in the endoplasmic reticulum. This second route may supplement this pathway. All membrane-localized enzymes are coloured dark green in the image. First, dihydroxyacetone phosphate (or glycerone phosphate) from glycolysis is used by the cytosolic enzyme glycerol-3-phosphate dehydrogenase [NAD(+)] to synthesize sn-glycerol 3-phosphate. Second, the mitochondrial outer membrane enzyme glycerol-3-phosphate acyltransferase esterifies an acyl-group to the sn-1 position of sn-glycerol 3-phosphate to form 1-acyl-sn-glycerol 3-phosphate (lysophosphatidic acid or LPA). Third, the enzyme 1-acyl-sn-glycerol-3-phosphate acyltransferase converts LPA into phosphatidic acid (PA or 1,2-diacyl-sn-glycerol 3-phosphate) by esterifying an acyl-group to the sn-2 position of the glycerol backbone. PA is then transferred to the inner mitochondrial membrane to continue cardiolipin synthesis. Fourth, magnesium-dependent phosphatidate cytidylyltransferase catalyzes the conversion of PA into CDP-diacylglycerol. Fifth, CDP-diacylglycerol--glycerol-3-phosphate 3-phosphatidyltransferase synthesizes phosphatidylglycerophosphate (PGP). Sixth, phosphatidylglycerophosphatase and protein-tyrosine phosphatase dephosphorylates PGP to form phosphatidylglycerol (PG). Last, cardiolipin synthase catalyzes the synthesis of cardiolipin by transferring a phosphatidyl group from a second CDP-diacylglycerol to PG. It requires a divalent metal cation cofactor. Newly synthesized cardiolipins undergo remodeling, a process carried out by the enzyme tafazzin. A mutated tafazzin gene disrupts this post-synthetic remodeling and causes Barth syndrome (BTHS), an X-linked human disease (PMID: 16973164). BTHS patients seem to lack acyl specificity and consequently, many potential cardiolipin species can exist (PMID: 16226238).

Proteins
Phosphatidate cytidylyltransferase 2 (CDS2, O95674); Cardiolipin synthase (CRLS1, Q9UJA2); CDP-diacylglycerol--glycerol-3-phosphate 3-phosphatidyltransferase, mitochondrial (PGS1, Q32NB8); Glycerol-3-phosphate acyltransferase 1, mitochondrial (GPAM, Q9HCL2); Glycerol-3-phosphate dehydrogenase [NAD(+)], cytoplasmic (GPD1, P21695); Phosphatidylglycerophosphatase and protein-tyrosine phosphatase 1 (PTPMT1, Q8WUK0); 1-acyl-sn-glycerol-3-phosphate acyltransferase epsilon (AGPAT5, Q9NUQ2)

Metabolites
CDP-DG(i-12:0/i-21:0); CDP-DG(i-17:0/i-22:0); CL(i-12:0/i-21:0/i-17:0/i-22:0); Coenzyme A; Cytidine monophosphate; Cytidine triphosphate; Dihydroxyacetone phosphate; Glycerol 3-phosphate; Hydrogen Ion; Isododecanoyl-CoA; Isoheneicosanoyl-CoA; LPA(i-12:0/0:0); NAD; NADH; PA(i-12:0/i-21:0); PG(i-12:0/i-21:0); PGP(i-12:0/i-21:0); Phosphate; Pyrophosphate; Water

Reactions and transport
1. NADH + Dihydroxyacetone phosphate + Hydrogen Ion => NAD + Glycerol 3-phosphate; catalyst: Glycerol-3-phosphate dehydrogenase [NAD(+)], cytoplasmic (GPD1)
2. Isododecanoyl-CoA + Glycerol 3-phosphate => Coenzyme A + LPA(i-12:0/0:0); catalyst: Glycerol-3-phosphate acyltransferase 1, mitochondrial (GPAM)
3. LPA(i-12:0/0:0) + Isoheneicosanoyl-CoA => Coenzyme A + PA(i-12:0/i-21:0); catalyst: 1-acyl-sn-glycerol-3-phosphate acyltransferase epsilon (AGPAT5)
4. Cytidine triphosphate + PA(i-12:0/i-21:0) => CDP-DG(i-12:0/i-21:0) + Pyrophosphate; catalyst: Phosphatidate cytidylyltransferase 2 (CDS2); EC 2.7.7.41
5. CDP-DG(i-12:0/i-21:0) + Glycerol 3-phosphate => Cytidine monophosphate + PGP(i-12:0/i-21:0); catalyst: CDP-diacylglycerol--glycerol-3-phosphate 3-phosphatidyltransferase, mitochondrial (PGS1); EC 2.7.8.5
6. Water + PGP(i-12:0/i-21:0) => Phosphate + PG(i-12:0/i-21:0); catalyst: Phosphatidylglycerophosphatase and protein-tyrosine phosphatase 1 (PTPMT1)
7. CDP-DG(i-17:0/i-22:0) + PG(i-12:0/i-21:0) => Cytidine monophosphate + CL(i-12:0/i-21:0/i-17:0/i-22:0); catalyst: Cardiolipin synthase (CRLS1)

Linked pathways
Glycolysis via Dihydroxyacetone phosphate

References
PMID 16678169, PMID 21173190, PMID 22409430, PMID 18238778, PMID 16460752, PMID 24549054, PMID 7772607, PMID 14702039, PMID 17974005